Reactions with no subsystem in Pantoea dispersa
Subsystem of Pantoea.dispersa_8_model (LanCong07/maize), a genome-scale metabolic model of Pantoea dispersa. It holds 92 reactions and 1 gene.

1. Acyl-CoA dehydrogenase (decanoyl-CoA) (ACOAD4), EC 1.3.99.3
   Decanoyl-CoA (n-C10:0CoA) + Nicotinamide adenine dinucleotide => Trans-Dec-2-enoyl-CoA + H+ + Nicotinamide adenine dinucleotide - reduced  (cytosol)
   Genes: bin2_SPAdes_re_assembly_contigs_fa_29

2. Acyl-CoA dehydrogenase (dodecanoyl-CoA) (ACOAD5)
   Dodecanoyl-CoA (n-C12:0CoA) + Nicotinamide adenine dinucleotide => Trans-Dodec-2-enoyl-CoA + H+ + Nicotinamide adenine dinucleotide - reduced  (cytosol)
   Genes: bin2_SPAdes_re_assembly_contigs_fa_29

3. NADH oxidase (NOX), EC 1.6.3.1, 1.6.3.3
   H+ + Nicotinamide adenine dinucleotide - reduced + O2 => Hydrogen peroxide + Nicotinamide adenine dinucleotide  (cytosol)

4. 2',3'-Cyclic AMP exchange (EX_23camp_e)
   2',3'-Cyclic AMP <=>  (extracellular space)

5. 2',3'-Cyclic CMP exchange (EX_23ccmp_e)
   2',3'-Cyclic CMP <=>  (extracellular space)

6. 2',3'-Cyclic GMP exchange (EX_23cgmp_e)
   2',3'-Cyclic GMP <=>  (extracellular space)

7. 2',3'-Cyclic UMP exchange (EX_23cump_e)
   2',3'-Cyclic UMP <=>  (extracellular space)

8. 2-Oxobutanoate exchange (EX_2obut_e)
   2-Oxobutanoate <=>  (extracellular space)

9. 6 Phospho D gluconate exchange (EX_6pgc_e)
   6-Phospho-D-gluconate <=>  (extracellular space)

10. L-alanine-D-glutamate-meso-2,6-diaminoheptanedioate exchange (EX_LalaDgluMdap_e)
   L-alanine-D-glutamate-meso-2,6-diaminoheptanedioate <=>  (extracellular space)

11. Acetate exchange (EX_ac_e)
   Acetate <=>  (extracellular space)

12. Acetone exchange (EX_acetone_e)
   Acetone <=>  (extracellular space)

13. N-Acetylneuraminate exchange (EX_acnam_e)
   N-Acetylneuraminate <=>  (extracellular space)

14. Adenosine exchange (EX_adn_e)
   Adenosine <=>  (extracellular space)

15. D-Alanine exchange (EX_ala__D_e)
   D-Alanine <=>  (extracellular space)

16. L-Alanine exchange (EX_ala__L_e)
   L-Alanine <=>  (extracellular space)

17. D-Alanyl-D-alanine exchange (EX_alaala_e)
   D-Alanyl-D-alanine <=>  (extracellular space)

18. AMP exchange (EX_amp_e)
   AMP <=>  (extracellular space)

19. N-Acetyl-D-glucosamine(anhydrous)N-Acetylmuramic acid exchange (EX_anhgm_e)
   N-Acetyl-D-glucosamine(anhydrous)N-Acetylmuramic acid <=>  (extracellular space)

20. L-Arginine exchange (EX_arg__L_e)
   L-Arginine <=>  (extracellular space)

21. L-Asparagine exchange (EX_asn__L_e)
   L-Asparagine <=>  (extracellular space)

22. L-Aspartate exchange (EX_asp__L_e)
   L-Aspartate <=>  (extracellular space)

23. Calcium exchange (EX_ca2_e), EC 3.6.3.8
   Calcium <=>  (extracellular space)

24. Cellulose (n=4 repeating units) exchange (EX_cell4_e)
   Cellulose (n=4 repeating units) <=>  (extracellular space)

25. Cellobiose exchange (EX_cellb_e)
   Cellobiose <=>  (extracellular space)

26. Cys-Gly exchange (EX_cgly_e)
   Cys Gly <=>  (extracellular space)

27. Chloride exchange (EX_cl_e)
   Chloride <=>  (extracellular space)

28. CMP exchange (EX_cmp_e)
   CMP <=>  (extracellular space)

29. CO2 exchange (EX_co2_e)
   CO2 <=>  (extracellular space)

30. EX coa LPAREN e RPAREN (EX_coa_e)
   Coenzyme A <=>  (extracellular space)

31. Co2+ exchange (EX_cobalt2_e)
   Co2+ <=>  (extracellular space)

32. Cu2+ exchange (EX_cu2_e)
   Copper <=>  (extracellular space)

33. Hydrogen cyanide exchange (EX_cyan_e)
   Hydrogen cyanide <=>  (extracellular space)

34. L-Cysteine exchange (EX_cys__L_e)
   L-Cysteine <=>  (extracellular space)

35. Cytidine exchange (EX_cytd_e)
   Cytidine <=>  (extracellular space)

36. DTMP exchange (EX_dtmp_e)
   DTMP <=>  (extracellular space)

37. Ethanol exchange (EX_etoh_e)
   Ethanol <=>  (extracellular space)

38. Fe2+ exchange (EX_fe2_e)
   Fe2+ <=>  (extracellular space)

39. Fe3+ exchange (EX_fe3_e)
   Iron (Fe3+) <=>  (extracellular space)

40. Ferrypyoverdine  P putida KT2440 specific  exchange (EX_fe3pyovd_kt_e)
   Ferrypyoverdine P putida KT2440 specific <=>  (extracellular space)

41. EX fol LPAREN e RPAREN (EX_fol_e)
   Folate <=>  (extracellular space)

42. 4-Hydroxy-benzyl alcohol exchange (EX_g6p_B_e)
   Beta D glucose 6 phosphate <=>  (extracellular space)

43. D-Galactose exchange (EX_gal_e)
   D-Galactose <=>  (extracellular space)

44. L-Glutamine exchange (EX_gln__L_e)
   L-Glutamine <=>  (extracellular space)

45. Glyoxylate exchange (EX_glx_e)
   Glyoxylate <=>  (extracellular space)

46. GMP exchange (EX_gmp_e)
   GMP <=>  (extracellular space)

47. Guanosine exchange (EX_gsn_e)
   Guanosine <=>  (extracellular space)

48. H2O exchange (EX_h2o_e)
   H2O <=>  (extracellular space)

49. Hydrogen sulfide exchange (EX_h2s_e)
   Hydrogen sulfide <=>  (extracellular space)

50. H+ exchange (EX_h_e)
   H+ <=>  (extracellular space)

51. EX hco3 LPAREN e RPAREN (EX_hco3_e)
   Bicarbonate <=>  (extracellular space)

52. L-homocysteine exchange (EX_hcys__L_e)
   L-Homocysteine <=>  (extracellular space)

53. L-Histidine exchange (EX_his__L_e)
   L-Histidine <=>  (extracellular space)

54. L-Isoleucine exchange (EX_ile__L_e)
   L-Isoleucine <=>  (extracellular space)

55. Indole exchange (EX_indole_e)
   Indole <=>  (extracellular space)

56. K+ exchange (EX_k_e)
   Potassium <=>  (extracellular space)

57. L-Leucine exchange (EX_leu__L_e)
   L-Leucine <=>  (extracellular space)

58. L-Lysine exchange (EX_lys__L_e)
   L-Lysine <=>  (extracellular space)

59. EX malthp LPAREN e RPAREN (EX_malthp_e)
   Maltoheptaose <=>  (extracellular space)

60. Melibiose exchange (EX_melib_e)
   Melibiose <=>  (extracellular space)

61. L-Methionine exchange (EX_met__L_e)
   L-Methionine <=>  (extracellular space)

62. Mg exchange (EX_mg2_e)
   Magnesium <=>  (extracellular space)

63. Mn2+ exchange (EX_mn2_e)
   Manganese <=>  (extracellular space)

64. Nicotinate exchange (EX_nac_e)
   Nicotinate <=>  (extracellular space)

65. NMN exchange (EX_nmn_e)
   NMN <=>  (extracellular space)

66. Nitrite exchange (EX_no2_e)
   Nitrite <=>  (extracellular space)

67. O2 exchange (EX_o2_e)
   O2 <=>  (extracellular space)

68. Octscoa exchange (EX_octscoa_e)
   Octacosanoyl-CoA <=>  (extracellular space)

69. L-Phenylalanine exchange (EX_phe__L_e)
   L-Phenylalanine <=>  (extracellular space)

70. Phosphate exchange (EX_pi_e)
   Phosphate <=>  (extracellular space)

71. (R)-Pantothenate exchange (EX_pnto__R_e)
   (R)-Pantothenate <=>  (extracellular space)

72. Propanoyl phosphate exchange (EX_ppap_e)
   Propanoyl phosphate <=>  (extracellular space)

73. L-Proline exchange (EX_pro__L_e)
   L-Proline <=>  (extracellular space)

74. L-Prolinylglycine exchange (EX_progly_e)
   L-Prolinylglycine <=>  (extracellular space)

75. Pyoverdine  P putida specific  exchange (EX_pyovd_kt_e)
   Pyoverdine P putida specific <=>  (extracellular space)

76. Quinate exchange (EX_quin_e)
   Quinate <=>  (extracellular space)

77. Riboflavin exchange (EX_ribflv_e)
   Riboflavin C17H20N4O6 <=>  (extracellular space)

78. L-Serine exchange (EX_ser__L_e)
   L-Serine <=>  (extracellular space)

79. Sulfite exchange (EX_so3_e)
   Sulfite <=>  (extracellular space)

80. Sulfate exchange (EX_so4_e)
   Sulfate <=>  (extracellular space)

81. Succinate exchange (EX_succ_e)
   Succinate <=>  (extracellular space)

82. Thiocyanate exchange (EX_tcynt_e)
   Thiocyanate <=>  (extracellular space)

83. Thiamin exchange (EX_thm_e)
   Thiamin <=>  (extracellular space)

84. L-Threonine exchange (EX_thr__L_e)
   L-Threonine <=>  (extracellular space)

85. L-Tryptophan exchange (EX_trp__L_e)
   L-Tryptophan <=>  (extracellular space)

86. L-Tyrosine exchange (EX_tyr__L_e)
   L-Tyrosine <=>  (extracellular space)

87. EX_uaccg_e
   UDP-N-acetyl-3-O-(1-carboxyvinyl)-D-glucosamine <=>  (extracellular space)

88. Undecaprenyl phosphate exchange (EX_udcpp_e)
   Undecaprenyl phosphate <=>  (extracellular space)

89. Uridine exchange (EX_uri_e)
   Uridine <=>  (extracellular space)

90. L-Valine exchange (EX_val__L_e)
   L-Valine <=>  (extracellular space)

91. Zinc exchange (EX_zn2_e)
   Zinc <=>  (extracellular space)

92. Biomass reaction (Growth)
   0.000223 10-Formyltetrahydrofolate + 0.513689 L-Alanine + 0.000223 S-Adenosyl-L-methionine + 0.295792 L-Arginine + 0.241055 L-Asparagine + 0.241055 L-Aspartate + 54.1248 ATP + 0.005205 Calcium + 0.005205 Chloride + 0.000576 Coenzyme A + 0.0001 Co2+ + 0.133508 CTP + 0.000709 Copper + 0.09158 L-Cysteine + 0.026166 DATP + 0.027017 DCTP + 0.027017 DGTP + 0.026166 DTTP + 0.000223 Flavin adenine dinucleotide oxidized + 0.006715 Fe2+ + 0.007808 Iron (Fe3+) + 0.26316 L-Glutamine + 0.26316 L-Glutamate + 0.612638 Glycine + 0.215096 GTP + 48.6015 H2O + 0.094738 L-Histidine + 0.290529 L-Isoleucine + 0.195193 Potassium + 0.450531 L-Leucine + 0.343161 L-Lysine + 0.153686 L-Methionine + 0.008675 Magnesium + 0.000223 5,10-Methylenetetrahydrofolate + 0.000691 Manganese + 0.0001 Menaquinol 8 + 0.001831 Nicotinamide adenine dinucleotide + 0.000447 Nicotinamide adenine dinucleotide phosphate + 0.185265 L-Phenylalanine + 0.221055 L-Proline + 0.000223 Pyridoxal 5'-phosphate + 0.000223 Riboflavin C17H20N4O6 + 0.215792 L-Serine + 0.004338 Sulfate + 0.000223 5,6,7,8-Tetrahydrofolate + 0.000223 Thiamine diphosphate + 0.253687 L-Threonine + 0.056843 L-Tryptophan + 0.137896 L-Tyrosine + 0.1 Undecaprenyl-diphospho-N-acetylmuramoyl-(N-acetylglucosamine)-L-ala-D-glu-meso-2,6-diaminopimeloyl-D-ala-D-ala + 0.144104 UTP + 0.423162 L-Valine + 0.000341 Zinc => 53.95 ADP + 53.95 H+ + 53.9457 Phosphate + 0.773903 Diphosphate  (cytosol)